Generated by homology with MetaCyc database (JunGeng/Microbiota-D3): purine nucleobases degradation II (anaerobic)
Organism: Oribacterium sinus F0268
8 reactions and 9 genes.

- guanine + H+ + H2O => ammonium + xanthine in the system. guanine deaminase (EC 3.5.4.3), encoded by WP_007156818.1.
- NAD+ + H2O + xanthine <=> NADH + H+ + urate in the system. xanthine:NAD+ oxidoreductase;xanthine dehydrogenase (EC 1.17.1.4), encoded by WP_007157739.1 or WP_007157740.1 or WP_040649404.1.
- L-serine + H4PteGlun <=> glycine + (-)CH2H4folate + H2O in the system. serine hydroxymethyltransferase;5,10-methylenetetrahydrofolate:glycine hydroxymethyltransferase (EC 2.1.2.1), encoded by WP_007156541.1.
- (-)CH2H4folate + NADP+ <=> 5-10-METHENYL-THF-GLU-N + NADPH in the system. NADP-dependent methylene tetrahydrofolate dehydrogenase;NADP+-dependent methylenetetrahydrofolate dehydrogenase;NADP-dependent methylenetetrahydrofolate dehydrogenase;5,10-methylenetetrahydrofolate:NADP+ oxidoreductase (EC 1.5.1.5), encoded by WP_007157845.1.
- 5-10-METHENYL-THF-GLU-N + H2O <=> FORMYL-THF-GLU-N + H+ in the system. methenyl tetrahydrofolate cyclohydrolase;methenyltetrahydrofolate cyclohydrolase;5,10-methenyltetrahydrofolate 5-hydrolase (decyclizing);5,10-methenyl-tetrahydropteroyl-[gamma-Glu] 5-hydrolase (decyclizing) (EC 3.5.4.9), encoded by WP_007157845.1.
- 2-iminopropanoate + H2O => ammonium + pyruvate in the system. 2-iminopropanoate deaminase (EC 3.5.99.10), encoded by WP_007156249.1.
- CoA + 2 Oxidized-ferredoxins + pyruvate <=> acetyl-CoA + CO2 + H+ + 2 Reduced-ferredoxins in the system. pyruvate synthase;pyruvate:ferredoxin oxidoreductase;pyruvate ferredoxin oxidoreductase;pyruvate-ferredoxin oxidoreductase (EC 1.2.7.1), encoded by WP_007156077.1.
- acetyl-CoA + phosphate <=> acetyl phosphate + CoA in the system. phosphate acetyltransferase;phosphotransacetylase (EC 2.3.1.8), encoded by WP_040648504.1.

Genes: WP_007157739.1, WP_007157740.1, WP_040649404.1, WP_007156818.1, WP_007156541.1, WP_007156249.1, WP_007156077.1, WP_040648504.1, WP_007157845.1